Glycolysis/Gluconeogenesis in an organism or community that the file does not name
Subsystem of Model Exported from COBRA Toolbox (felipeg210303/Bacillus_GEMs_Paper), a genome-scale metabolic model of an organism or community that the file does not name. It holds 4 reactions.

reaction | equation | compartment | EC | gene rule | PMID
GLCP2: Glycogen phosphorylase | Branching glycogen + Phosphate -> D-Glucose 1-phosphate | cytoplasm | 2.4.1.1 | - | -
G1PP: Glucose-1-phosphatase | D-Glucose 1-phosphate + H2O -> D-Glucose + Phosphate | cytoplasm | 3.1.3.10 | - | -
F6PA: Fructose 6-phosphate aldolase | D-Fructose 6-phosphate <-> Dihydroxyacetone + Glyceraldehyde 3-phosphate | cytoplasm | 4.1.2 | - | -
PDHbr: Pyruvate dehydrogenase (dihydrolipoamide) reversible | S-Acetyldihydrolipoamide + CoA <-> Acetyl-CoA + Dihydrolipoamide | cytoplasm | 2.3.1.12, 2.3.1.168 | - | -